One subsystem of 1150773.3 (emmamglass/PATHGENN), a genome-scale metabolic model of Streptococcus pyogenes JRS4: 6 reactions and 8 genes.
The model file names no subsystems; reactions are grouped by the subsystem or pathway that their identifiers have in BiGG, VMH, KEGG or MetaCyc, so a group may be only a fragment of its pathway.
Gene identifiers with a prefix, such as spy:SPy_0179, appear to be sequence matches in KEGG and can belong to other species.

- L-ribulose-5-phosphate ⇌ D-Xylulose5-phosphate in the cytosol. L-ribulose-5-phosphate 4-epimerase (EC 5.1.3.4), encoded by spy:SPy_0179.
- L-ribulose-5-phosphate ⇌ L-Xylulose 5-phosphate in the cytosol. Ribulose Phosphate 3 Epimerase (EC 5.-.-.-, 5.1.3.1, 5.1.3.22), encoded by sula:BFU36_07145 or spz:M5005_Spy0152.
- UTP + Glucose-1-phosphate ⇌ PPi + UDP-glucose in the cytosol. GALU (EC 2.7.7.9), encoded by spg:SpyM3_1853 or spy:SPy_0224.
- NAD + 2-keto-3-deoxygluconate ⇌ 2,5-Diketo-3-deoxy-D-gluconate + NADH + H+ in the cytosol. 2-Dehydro-3-deoxy-D-gluconate:NAD+ 5-oxidoreductase (EC 1.1.1.125, 1.1.1.127), encoded by saga:M5M_08075.
- beta-D-Xylose + NADP ⇌ D-Xylonolactone + NADPH + H+ in the cytosol. D-xylose:NADP+ 1-oxidoreductase (EC 1.1.1.179), encoded by pta:HPL003_12505.
- 3-keto-L-gulonate-6-phosphate + H+ → CO2 + L-Xylulose 5-phosphate in the cytosol. 3-dehydro-L-gulonate-6-phosphate carboxy-lyase (EC 4.1.1.85), encoded by spz:M5005_Spy0151.

Genes: spy:SPy_0179, sula:BFU36_07145, spz:M5005_Spy0152, spg:SpyM3_1853, spy:SPy_0224, saga:M5M_08075, pta:HPL003_12505, spz:M5005_Spy0151

Subsystem: Pentose and glucuronate interconversions